One subsystem of Path2Models BMID000000140977, a genome-scale metabolic model of Mycobacterium avium (strain 104): 3 reactions and 1 gene.
The model assigns no subsystems; reactions are grouped by the KEGG pathway of their KEGG reaction, so a group may be only a fragment of its pathway. Arrows are two-way because the pipeline did not curate directions.

1. D-Ornithine:oxygen oxidoreductase (deaminating), EC 1.4.3.3
   NH4(+) + 5-amino-2-oxopentanoic acid zwitterion + hydrogen peroxide <=> D-ornithinium(1+) + H2O + dioxygen  (intracellular)
   Genes: MAV_2796

2. D-Arginine:oxygen oxidoreductase (deaminating), EC 1.4.3.3
   D-argininium(1+) + H2O + dioxygen <=> 5-guanidino-2-oxopentanoate + NH4(+) + hydrogen peroxide  (intracellular)
   Genes: MAV_2796

3. D-Ornithine:2-oxoglutarate aminotransferase, EC 2.6.1.21
   D-ornithinium(1+) + a 2-oxocarboxylate <=> 5-amino-2-oxopentanoic acid zwitterion + a D-amino acid  (intracellular)
   Genes: MAV_2796

Subsystem: D-Arginine and D-ornithine metabolism